One subsystem of blankName (kaist-sbml/BtaSBML2964), a genome-scale metabolic model of Homo sapiens: 14 reactions and 3 genes.

- biocytin + H2O → biotin + lysine in the nucleus. N6-D-Biotinyl-L-lysine amidohydrolase (EC 3.5.1.12), encoded by BTD. KEGG R01077; MetaNetX MNXR106815, MNXR96331.
- biocytin + H2O → biotin + lysine in the extracellular. N6-D-Biotinyl-L-lysine amidohydrolase (EC 3.5.1.12), encoded by BTD. KEGG R01077; MetaNetX MNXR106815, MNXR96331.
- biocytin + H2O → biotin + lysine in the cytosol. N6-D-Biotinyl-L-lysine amidohydrolase (EC 3.5.1.12), encoded by BTD. KEGG R01077; MetaNetX MNXR106815, MNXR96331.
- ATP + biotin + H+ → biotinyl-5-AMP + PPi in the cytosol. biotin:CoA ligase (AMP-forming) (EC 6.3.4.9, 6.3.4.10, 6.3.4.11, 6.3.4.15), encoded by HLCS. KEGG R01074; MetaNetX MNXR96208.
- apoC-lys + biotinyl-5-AMP → AMP + apoC-lys_btn + H+ in the cytosol. Biotinyl-5'-AMP:apo-[carboxylase] ligase (AMP-forming) (EC 6.3.4.9, 6.3.4.10, 6.3.4.11, 6.3.4.15), encoded by HLCS. KEGG R05145; MetaNetX MNXR109352, MNXR96332.
- apoC-lys_btn + H2O → MAM00185c + biocytin in the cytosol. MAR07671 (EC 3.4.-.-), no gene assigned. KEGG R04869; MetaNetX MNXR109178.
- MAM00185c + lysine → apoC-lys + H+ + H2O in the cytosol. MAR07669, no gene assigned. MetaNetX MNXR95887.
- apoC-lys_btn + ATP + HCO3- → ADP + carboxybiotin-carboxyl-carrier + H+ + Pi in the cytosol. biotin-carboxyl-carrier-protein:carbon-dioxide ligase (ADP-forming) (EC 6.3.4.14), encoded by ACACA. KEGG R04385; MetaNetX MNXR96330.
- acetyl-CoA + carboxybiotin-carboxyl-carrier → apoC-lys_btn + malonyl-CoA in the cytosol. carboxybiotin-carboxyl-carrier-protein:acetyl-CoA carboxytransferase (EC 6.4.1.2), encoded by ACACA. KEGG R04386; MetaNetX MNXR95220.
- lysine + MAM00185m → H+ + H2O + apoC-lys in the mitochondria. Apocarboxylase Formation, Mitochondrial, no gene assigned. MetaNetX MNXR95887.
- apoC-lys + biotinyl-5-AMP → AMP + H+ + apoC-lys_btn in the mitochondria. Holocarboxylase Synthestase (Biotin Protein Ligase), Mitochondrial (EC 3.5.1.12), encoded by HLCS. MetaNetX MNXR96332.
- H2O + apoC-lys_btn → MAM00185m + biocytin in the mitochondria. Proteolysis of ApoC-Lys-Biotin, Mitochondrial, no gene assigned. MetaNetX MNXR95888.
- H2O + biocytin → lysine + biotin in the mitochondria. Biotinidase (Biotin), Mitochondrial (EC 3.5.1.12), encoded by BTD. PMID 12459313, 15059618. MetaNetX MNXR96331.
- ATP + H+ + biotin → PPi + biotinyl-5-AMP in the mitochondria. Biotin-[Acetyl Coenzyme A-Carboxylase] Ligase, Mitochondrial (EC 6.3.4.15), encoded by HLCS. PMID 12459313, 7842009. MetaNetX MNXR96208.

Genes: BTD, HLCS, ACACA

Subsystem: Biotin metabolism